Polyprenyl Metabolism in Afipia birgiae 34632
Subsystem of EMBL GEMs Afipia birgiae 34632, a genome-scale metabolic model of Afipia birgiae 34632. It holds 3 reactions and 2 genes.
The model file names no subsystems; reactions are grouped by the subsystem or pathway that their identifiers have in BiGG, VMH, KEGG or MetaCyc, so a group may be only a fragment of its pathway.

reaction | equation | compartment | EC | gene rule | PMID
Decaprenyl synthase | Farnesyl diphosphate + 7 Isopentenyl diphosphate → 7 Diphosphate + All trans Decaprenyl diphosphate | cytosol | 2.5.1.91 | WP_019196928.1 | -
Undecaprenyl-diphosphate synthase | Isopentenyl diphosphate + All trans Decaprenyl diphosphate → Diphosphate + Undecaprenyl diphosphate | cytosol | - | WP_019196928.1 | -
2C-methyl-D-erythritol 2,4 cyclodiphosphate dehydratase | 2-C-methyl-D-erythritol 2,4-cyclodiphosphate + H+ → 1-hydroxy-2-methyl-2-(E)-butenyl 4-diphosphate + H2O | cytosol | - | WP_019199537.1 | -

Genes: WP_019196928.1, WP_019199537.1